Phenylpropanoid biosynthesis in Clostridioides difficile R20291
Subsystem of 645463.57 (emmamglass/PATHGENN), a genome-scale metabolic model of Clostridioides difficile R20291. It holds 4 reactions and 4 genes.
The model file names no subsystems; reactions are grouped by the subsystem or pathway that their identifiers have in BiGG, VMH, KEGG or MetaCyc, so a group may be only a fragment of its pathway.
Identifiers like now:GBF35_11770 are KEGG genes, often of other species, which seem to stand in for this genome's matching genes.

- beta-D-Glucosyl-2-coumarinate + H2O ⇌ 2-Coumarinate + beta-D-Glucose in the cytosol. Beta-D-Glucosyl-2-Coumarinate Glucohydrolase (EC 3.2.1.21), encoded by now:GBF35_11770 or noa:BKM31_32915.
- 5-Hydroxyferuloyl-CoA + S-Adenosyl-L-methionine ⇌ Sinapoyl-CoA + S-Adenosyl-homocysteine + H+ in the cytosol. S-Adenosyl-L-Methionine:Caffeoyl-Coa 3-O-Methyltransferase (EC 2.1.1.104), encoded by bce:BC4378.
- 4-Coumarate + H+ → 4-Vinylphenol + CO2 in the cytosol. phenylacrylic acid decarboxylase (EC 4.1.1.-), encoded by din:Selin_2041.
- Caffeate + H+ → 3,4-Dihydroxystyrene + CO2 in the cytosol. rxn02415 (EC 4.1.1.-), encoded by din:Selin_2041.